Glycerolipid metabolism in an organism or community that the file does not name
Subsystem of Turicibacter_0 (cgj-tang/MAMBO_MCMC_run), a genome-scale metabolic model of an organism or community that the file does not name. It holds 3 reactions and 4 genes.
The model file names no subsystems; reactions are grouped by the subsystem or pathway that their identifiers have in BiGG, VMH, KEGG or MetaCyc, so a group may be only a fragment of its pathway.

reaction | equation | compartment | EC | gene rule | PMID
Glycerol:NAD+ oxidoreductase | NAD + Glycerol <=> NADH + H+ + Glycerone | cytosol_0 | 1.1.1.6 | kb|g.3046.peg.929 | -
Glycerol:NAD+ oxidoreductase | NAD + Glycerol <=> NADH + H+ + D-Glyceraldehyde | cytosol_0 | 1.1.1.-, 1.1.1.1, 1.1.1.21 | (kb|g.3046.peg.2276) or (kb|g.3046.peg.2227) | -
ATP:glycerol 3-phosphotransferase | ATP + Glycerol <=> ADP + Glycerol-3-phosphate | cytosol_0 | 2.7.1.30 | kb|g.3046.peg.632 | -

Genes: kb|g.3046.peg.929, kb|g.3046.peg.2276, kb|g.3046.peg.2227, kb|g.3046.peg.632